One subsystem of filtered-Reactions.tbl (DriesClose/Validation-PaRMMoSaHN), a genome-scale metabolic model of an organism or community that the file does not name: 5 reactions and 3 genes.

1. O3-acetyl-L-serine:hydrogen-sulfide 2-amino-2-carboxyethyltransferase, EC 2.5.1.47
   H2S + O-Acetyl-L-serine → Acetate + L-Cysteine  (cytosol)
   Genes: BPNJPA_09560

2. O3-Acetyl-L-serine acetate-lyase (adding hydrogen sulfide), EC 2.5.1.47
   O-Acetyl-L-serine + H2S2O3 ⇌ H+ + Acetate + S-sulfocysteine  (cytosol)
   Genes: BPNJPA_09560

3. cysteine synthase (Selenide), EC 2.5.1.47
   O-Acetyl-L-serine + Selenide ⇌ H+ + Acetate + L-Selenocysteine  (cytosol)
   Genes: BPNJPA_09560

4. O3-Acetyl-L-serine acetate-lyase (adding hydrogen sulfide), EC 2.5.1.47
   O-Acetyl-L-serine + Selenide → H+ + Acetate + Selenocysteine  (cytosol)
   Genes: BPNJPA_09560

5. O3-acetyl-L-serine:thiosulfate 2-amino-2-carboxyethyltransferase (reducing, L-cysteine-forming), EC 2.5.1.49
   O-Acetyl-L-serine + H2S2O3 + trdrd → H+ + Acetate + L-Cysteine + Sulfite + trdox  (cytosol)
   Genes: BPNJPA_09045 or BPNJPA_09560 or BPNJPA_14750

Subsystem: seleno-amino acid biosynthesis (plants)